iHZ565 (MEWorkbench/biocomponents): Fatty Acid Biosynthesis
Organism: Sinorhizobium meliloti 1021
39 reactions and 21 genes.

reaction | equation | compartment | EC | gene rule | PMID
acetyl-CoA carboxylase, reversible reaction | Acetyl-CoA [cytosol] + ATP [cytosol] + Bicarbonate [cytosol] ⇌ ADP [cytosol] + H+ [cytosol] + Malonyl CoA C24H33N7O19P3S + Phosphate [cytosol] | several | 6.4.1.2 | (SMc00690) and (SMc01344) and (SMc01345) and (SMc02764) | -
Malonyl-CoA-ACP transacylase | acyl carrier protein [cytosol] + Malonyl CoA C24H33N7O19P3S ⇌ CoA [cytosol] + Malonyl-[acyl-carrier protein] | several | 2.3.1.39 | SMc00571 | -
3-oxoacyl-[acyl-carrier-protein] synthase (n-C16:0) | H+ [cytosol] + Malonyl-[acyl-carrier protein] + Myristoyl-ACP (n-C14:0ACP) [cytosol] → 3-Oxohexadecanoyl-[acyl-carrier protein] [cytosol] + acyl carrier protein [cytosol] + CO2 [cytosol] | several | 2.3.1.41 | (SMc00327) or (SMa0853) or (SMc00574) or (SMc04273) or (SMc04275) | -
3-oxoacyl-[acyl-carrier-protein] reductase (n-C16:0) | 3-Oxohexadecanoyl-[acyl-carrier protein] + H+ + NADPH ⇌ R-3-hydroxypalmitoyl-[acyl-carrier protein] + NADP+ | cytosol | 1.1.1.100 | (SM_b20493) or (SMa0854) or (SMa0959) or (SMc01157) or (SMc00572) | -
3-hydroxyacyl-[acyl-carrier-protein] dehydratase (n-C16:0) | R-3-hydroxypalmitoyl-[acyl-carrier protein] → H2O + trans-Hexadec-2-enoyl-[acyl-carrier protein] | cytosol | 4.2.1.- | (SMc02092) or (SMc04277) | -
enoyl-[acyl-carrier-protein] reductase (NADPH) (n-C16:0) | H+ + NADPH + trans-Hexadec-2-enoyl-[acyl-carrier protein] → NADP+ + Palmitoyl-ACP (n-C16:0ACP) | cytosol | 1.3.1.10 | (SMc00005) and (SMc00326) | -
fatty-acyl-ACP hydrolase | H2O + Palmitoyl-ACP (n-C16:0ACP) ⇌ acyl carrier protein + H+ + Hexadecanoate (n-C16:0) | cytosol | 3.1.2.14 | SMc02273 | -
Acetyl-CoA ACP transacylase | acyl carrier protein + Acetyl-CoA ⇌ Acetyl-ACP + CoA | cytosol | 2.3.1.41 | SMc01785 | -
beta-ketoacyl-ACP synthase | Acetyl-ACP [cytosol] + H+ [cytosol] + Malonyl-[acyl-carrier protein] → acyl carrier protein [cytosol] + Acetoacetyl-ACP [cytosol] + CO2 [cytosol] | several | 2.3.1.41 | (SMc00327) or (SMc01785) or (SMa0853) or (SMc00574) or (SMc04273) or (SMc04275) | -
3-oxoacyl-[acyl-carrier-protein] reductase (n-C4:0) | Acetoacetyl-ACP + H+ + NADPH ⇌ (3R)-3-Hydroxyacyl-[acyl-carrier protein] + NADP+ | cytosol | 1.1.1.100 | (SM_b20493) or (SMa0854) or (SMa0959) or (SMc01157) or (SMc00572) | -
3-hydroxyacyl-[acyl-carrier-protein] dehydratase (n-C4:0) | (3R)-3-Hydroxyacyl-[acyl-carrier protein] → But-2-enoyl-[acyl-carrier protein] + H2O | cytosol | 4.2.1.- | (SMc02092) or (SMc04277) | -
enoyl-[acyl-carrier-protein] reductase (NADPH) (n-C4:0) | But-2-enoyl-[acyl-carrier protein] + H+ + NADPH → Butyryl-ACP (n-C4:0ACP) + NADP+ | cytosol | 1.3.1.10 | (SMc00005) and (SMc00326) | -
3-oxoacyl-[acyl-carrier-protein] synthase (n-C6:0) | Butyryl-ACP (n-C4:0ACP) [cytosol] + H+ [cytosol] + Malonyl-[acyl-carrier protein] → 3-Oxohexanoyl-[acyl-carrier protein] [cytosol] + acyl carrier protein [cytosol] + CO2 [cytosol] | several | 2.3.1.41 | (SMc00327) or (SMa0853) or (SMc00574) or (SMc04273) or (SMc04275) | -
3-oxoacyl-[acyl-carrier-protein] reductase (n-C6:0) | 3-Oxohexanoyl-[acyl-carrier protein] + H+ + NADPH ⇌ (R)-3-Hydroxyhexanoyl-[acyl-carrier protein] + NADP+ | cytosol | 1.1.1.100 | (SM_b20493) or (SMa0854) or (SMa0959) or (SMc01157) or (SMc00572) | -
3-hydroxyacyl-[acyl-carrier-protein] dehydratase (n-C6:0) | (R)-3-Hydroxyhexanoyl-[acyl-carrier protein] → H2O + trans-Hex-2-enoyl-[acyl-carrier protein] | cytosol | 4.2.1.- | (SMc02092) or (SMc04277) | -
enoyl-[acyl-carrier-protein] reductase (NADPH) (n-C6:0) | H+ + NADPH + trans-Hex-2-enoyl-[acyl-carrier protein] → Hexanoyl-ACP (n-C6:0ACP) + NADP+ | cytosol | 1.3.1.10 | (SMc00005) and (SMc00326) | -
3-oxoacyl-[acyl-carrier-protein] synthase (n-C8:0) | H+ [cytosol] + Hexanoyl-ACP (n-C6:0ACP) [cytosol] + Malonyl-[acyl-carrier protein] → 3-Oxooctanoyl-[acyl-carrier protein] [cytosol] + acyl carrier protein [cytosol] + CO2 [cytosol] | several | 2.3.1.41 | (SMc00327) or (SMa0853) or (SMc00574) or (SMc04273) or (SMc04275) | -
3-oxoacyl-[acyl-carrier-protein] reductase (n-C8:0) | 3-Oxooctanoyl-[acyl-carrier protein] + H+ + NADPH ⇌ (R)-3-Hydroxyoctanoyl-[acyl-carrier protein] + NADP+ | cytosol | 1.1.1.100 | (SM_b20493) or (SMa0854) or (SMa0959) or (SMc01157) or (SMc00572) | -
3-hydroxyacyl-[acyl-carrier-protein] dehydratase (n-C8:0) | (R)-3-Hydroxyoctanoyl-[acyl-carrier protein] → H2O + trans-Oct-2-enoyl-[acyl-carrier protein] | cytosol | 4.2.1.- | (SMc02092) or (SMc04277) | -
enoyl-[acyl-carrier-protein] reductase (NADPH) (n-C8:0) | H+ + NADPH + trans-Oct-2-enoyl-[acyl-carrier protein] → NADP+ + Octanoyl-ACP (n-C8:0ACP) | cytosol | 1.3.1.10 | (SMc00005) and (SMc00326) | -
3-oxoacyl-[acyl-carrier-protein] synthase (n-C10:0) | H+ [cytosol] + Malonyl-[acyl-carrier protein] + Octanoyl-ACP (n-C8:0ACP) [cytosol] → 3-Oxodecanoyl-[acyl-carrier protein] [cytosol] + acyl carrier protein [cytosol] + CO2 [cytosol] | several | 2.3.1.41 | (SMc00327) or (SMa0853) or (SMc00574) or (SMc04273) or (SMc04275) | -
3-oxoacyl-[acyl-carrier-protein] reductase (n-C10:0) | 3-Oxodecanoyl-[acyl-carrier protein] + H+ + NADPH ⇌ (R)-3-Hydroxydecanoyl-[acyl-carrier protein] + NADP+ | cytosol | 1.1.1.100 | (SM_b20493) or (SMa0854) or (SMa0959) or (SMc01157) or (SMc00572) | -
3-hydroxyacyl-[acyl-carrier-protein] dehydratase (n-C10:0) | (R)-3-Hydroxydecanoyl-[acyl-carrier protein] → H2O + trans-Dec-2-enoyl-[acyl-carrier protein] | cytosol | 4.2.1.- | (SMc02092) or (SMc04277) | -
enoyl-[acyl-carrier-protein] reductase (NADPH) (n-C10:0) | H+ + NADPH + trans-Dec-2-enoyl-[acyl-carrier protein] → Decanoyl-ACP (n-C10:0ACP) + NADP+ | cytosol | 1.3.1.10 | (SMc00005) and (SMc00326) | -
3-oxoacyl-[acyl-carrier-protein] synthase (n-C12:0) | Decanoyl-ACP (n-C10:0ACP) [cytosol] + H+ [cytosol] + Malonyl-[acyl-carrier protein] → 3-Oxododecanoyl-[acyl-carrier protein] [cytosol] + acyl carrier protein [cytosol] + CO2 [cytosol] | several | 2.3.1.41 | (SMc00327) or (SMa0853) or (SMc00574) or (SMc04273) or (SMc04275) | -
3-oxoacyl-[acyl-carrier-protein] reductase (n-C12:0) | 3-Oxododecanoyl-[acyl-carrier protein] + H+ + NADPH ⇌ (R)-3-Hydroxydodecanoyl-[acyl-carrier protein] + NADP+ | cytosol | 1.1.1.100 | (SM_b20493) or (SMa0854) or (SMa0959) or (SMc01157) or (SMc00572) | -
3-hydroxyacyl-[acyl-carrier-protein] dehydratase (n-C12:0) | (R)-3-Hydroxydodecanoyl-[acyl-carrier protein] → H2O + trans-Dodec-2-enoyl-[acyl-carrier protein] | cytosol | 4.2.1.- | (SMc02092) or (SMc04277) | -
enoyl-[acyl-carrier-protein] reductase (NADH) (n-C12:0) | H+ + NADH + trans-Dodec-2-enoyl-[acyl-carrier protein] → Dodecanoyl-ACP (n-C12:0ACP) + NAD+ | cytosol | 1.3.1.10 | (SMc00005) and (SMc00326) | -
3-oxoacyl-[acyl-carrier-protein] synthase (n-C14:0) | Dodecanoyl-ACP (n-C12:0ACP) [cytosol] + H+ [cytosol] + Malonyl-[acyl-carrier protein] → 3-Oxotetradecanoyl-[acyl-carrier protein] [cytosol] + acyl carrier protein [cytosol] + CO2 [cytosol] | several | 2.3.1.41 | (SMc00327) or (SMa0853) or (SMc00574) or (SMc04273) or (SMc04275) | -
3-oxoacyl-[acyl-carrier-protein] reductase (n-C14:0) | 3-Oxotetradecanoyl-[acyl-carrier protein] + H+ + NADPH ⇌ (R)-3-Hydroxytetradecanoyl-[acyl-carrier protein] + NADP+ | cytosol | 1.1.1.100 | (SM_b20493) or (SMa0854) or (SMa0959) or (SMc01157) or (SMc00572) | -
3-hydroxyacyl-[acyl-carrier-protein] dehydratase (n-C14:0) | (R)-3-Hydroxytetradecanoyl-[acyl-carrier protein] → H2O + trans-Tetradec-2-enoyl-[acyl-carrier protein] | cytosol | 4.2.1.- | (SMc02092) or (SMc04277) | -
enoyl-[acyl-carrier-protein] reductase (NADH) (n-C14:0) | H+ + NADH + trans-Tetradec-2-enoyl-[acyl-carrier protein] → Myristoyl-ACP (n-C14:0ACP) + NAD+ | cytosol | 1.3.1.10 | (SMc00005) and (SMc00326) | -
enoyl-[acyl-carrier-protein] reductase (NADPH) (n-C14:0) | H+ + NADPH + trans-Tetradec-2-enoyl-[acyl-carrier protein] → Myristoyl-ACP (n-C14:0ACP) + NADP+ | cytosol | 1.3.1.10 | (SMc00005) and (SMc00326) | -
enoyl-[acyl-carrier-protein] reductase (NADPH) (n-C12:0) | H+ + NADPH + trans-Dodec-2-enoyl-[acyl-carrier protein] → Dodecanoyl-ACP (n-C12:0ACP) + NADP+ | cytosol | 1.3.1.10 | (SMc00005) and (SMc00326) | -
enoyl-[acyl-carrier-protein] reductase (NADH) (n-C10:0) | H+ + NADH + trans-Dec-2-enoyl-[acyl-carrier protein] → Decanoyl-ACP (n-C10:0ACP) + NAD+ | cytosol | 1.3.1.10 | (SMc00005) and (SMc00326) | -
enoyl-[acyl-carrier-protein] reductase (NADH) (n-C8:0) | H+ + NADH + trans-Oct-2-enoyl-[acyl-carrier protein] → NAD+ + Octanoyl-ACP (n-C8:0ACP) | cytosol | 1.3.1.10 | (SMc00005) and (SMc00326) | -
enoyl-[acyl-carrier-protein] reductase (NADH) (n-C6:0) | H+ + NADH + trans-Hex-2-enoyl-[acyl-carrier protein] → Hexanoyl-ACP (n-C6:0ACP) + NAD+ | cytosol | 1.3.1.10 | (SMc00005) and (SMc00326) | -
enoyl-[acyl-carrier-protein] reductase (NADH) (n-C4:0) | But-2-enoyl-[acyl-carrier protein] + H+ + NADH → Butyryl-ACP (n-C4:0ACP) + NAD+ | cytosol | 1.3.1.10 | (SMc00005) and (SMc00326) | -
enoyl-[acyl-carrier-protein] reductase (NADH) (n-C16:0) | H+ + NADH + trans-Hexadec-2-enoyl-[acyl-carrier protein] → NAD+ + Palmitoyl-ACP (n-C16:0ACP) | cytosol | 1.3.1.10 | (SMc00005) and (SMc00326) | -